Cardiolipin Biosynthesis CL(i-13:0/21:0/21:0/24:0) (SMP0253067)

Organism: Homo sapiens
Category: Metabolite Pathway / Metabolic

Summary:
Cardiolipin (CL) is an important component of the inner mitochondrial membrane where it constitutes about 20% of the total lipid composition. It is essential for the optimal function of numerous enzymes that are involved in mitochondrial energy metabolism (Wikipedia). Cardiolipin biosynthesis occurs mainly in the mitochondria, but there also exists an alternative synthesis route for CDP-diacylglycerol that takes place in the endoplasmic reticulum. This second route may supplement this pathway. All membrane-localized enzymes are coloured dark green in the image. First, dihydroxyacetone phosphate (or glycerone phosphate) from glycolysis is used by the cytosolic enzyme glycerol-3-phosphate dehydrogenase [NAD(+)] to synthesize sn-glycerol 3-phosphate. Second, the mitochondrial outer membrane enzyme glycerol-3-phosphate acyltransferase esterifies an acyl-group to the sn-1 position of sn-glycerol 3-phosphate to form 1-acyl-sn-glycerol 3-phosphate (lysophosphatidic acid or LPA). Third, the enzyme 1-acyl-sn-glycerol-3-phosphate acyltransferase converts LPA into phosphatidic acid (PA or 1,2-diacyl-sn-glycerol 3-phosphate) by esterifying an acyl-group to the sn-2 position of the glycerol backbone. PA is then transferred to the inner mitochondrial membrane to continue cardiolipin synthesis. Fourth, magnesium-dependent phosphatidate cytidylyltransferase catalyzes the conversion of PA into CDP-diacylglycerol. Fifth, CDP-diacylglycerol--glycerol-3-phosphate 3-phosphatidyltransferase synthesizes phosphatidylglycerophosphate (PGP). Sixth, phosphatidylglycerophosphatase and protein-tyrosine phosphatase dephosphorylates PGP to form phosphatidylglycerol (PG). Last, cardiolipin synthase catalyzes the synthesis of cardiolipin by transferring a phosphatidyl group from a second CDP-diacylglycerol to PG. It requires a divalent metal cation cofactor.

Proteins:
Glycerol-3-phosphate dehydrogenase [NAD(+)], cytoplasmic (GPD1, P21695); 1-Acyl-sn-glycerol-3-phosphate acyltransferase epsilon (AGPAT5, Q9NUQ2); Phosphatidate cytidylyltransferase 2 (CDS2, O95674); CDP-diacylglycerol--glycerol-3-phosphate 3-phosphatidyltransferase, mitochondrial (PGS1, Q32NB8); Phosphatidylglycerophosphatase and protein-tyrosine phosphatase 1 (PTPMT1, Q8WUK0); Cardiolipin synthase (CRLS1, Q9UJA2); Glycerol-3-phosphate acyltransferase

Genes in the diagram:
GPAM

Metabolites:
Coenzyme A; Cytidine monophosphate; Cytidine triphosphate; Dihydroxyacetone phosphate; Glycerol 3-phosphate; Heneicosanoyl-CoA; Hydrogen Ion; Isotridecanoyl-CoA; LysoPA(i-13:0/0:0); NAD; NADH; PG(16:0/16:0); Phosphate; Pyrophosphate; Water

Reactions among these elements:
1. Dihydroxyacetone phosphate + NADH => Glycerol 3-phosphate + NAD; enzyme: Glycerol-3-phosphate dehydrogenase [NAD(+)], cytoplasmic (GPD1)
2. Isotridecanoyl-CoA + Glycerol 3-phosphate => Coenzyme A + LysoPA(i-13:0/0:0); enzyme: Glycerol-3-phosphate acyltransferase (GPAM)

References:
PMID 16678169, PMID 21173190, PMID 22409430, PMID 16460752, PMID 24549054, PMID 7772607, PMID 14702039, PMID 17974005